One subsystem of iteration3_140601_iDMisotopomer_WTEColi_113C80_U13C20_01_OxicWtGlc (dmccloskey/SBaaS), a genome-scale metabolic model of Escherichia coli str. K-12 substr. MG1655: 22 reactions and 7 genes.

- Calcium [extracellular space] => Calcium [periplasm]. calcium (Ca+2) transport via diffusion (extracellular to periplasm) (EC 3.6.3.8), encoded by phoE or ompF or ompN or ompC.
- Chloride [extracellular space] => Chloride [periplasm]. chloride (Cl-1) transport via diffusion (extracellular to periplasm), encoded by phoE or ompF or ompN or ompC.
- Co2+ [extracellular space] => Co2+ [periplasm]. cobalt (Co+2) transport via diffusion (extracellular to periplasm), encoded by phoE or ompF or ompN or ompC.
- Cu2+ [extracellular space] => Cu2+ [periplasm]. copper (Cu+2) transport via diffusion (extracellular to periplasm), encoded by ompC or phoE or ompF or ompN.
- Fe2+ [extracellular space] => Fe2+ [periplasm]. iron (II) transport via diffusion (extracellular to periplasm), encoded by phoE or ompF or ompN or ompC.
- Fe3+ [extracellular space] => Fe3+ [periplasm]. iron (III) transport via diffusion (extracellular to periplasm), encoded by phoE or ompF or ompN or ompC.
- potassium [extracellular space] => potassium [periplasm]. potassium transport via diffusion (extracellular to periplasm), encoded by phoE or ompF or ompN or ompC.
- magnesium [extracellular space] => magnesium [periplasm]. magnesium (Mg+2) transport via diffusion (extracellular to periplasm), encoded by phoE or ompF or ompN or ompC.
- Mn2+ [extracellular space] => Mn2+ [periplasm]. Manganese (Mn+2) transport via diffusion (extracellular to periplasm), encoded by phoE or ompF or ompN or ompC.
- Molybdate [extracellular space] => Molybdate [periplasm]. molybdate transport via diffusion (extracellular to periplasm), encoded by phoE or ompF or ompN or ompC.
- Ammonium [extracellular space] => Ammonium [periplasm]. ammonia transport via diffusion (extracellular to periplasm), encoded by phoE or ompF or ompN or ompC.
- nickel [extracellular space] => nickel [periplasm]. nickel transport via diffusion (extracellular to periplasm), encoded by phoE or ompF or ompN or ompC.
- O2 [extracellular space] => O2 [periplasm]. oxygen transport via diffusion (extracellular to periplasm), encoded by phoE or ompF or ompN or ompC.
- Phosphate [extracellular space] => Phosphate [periplasm]. phosphate transport via diffusion (extracellular to periplasm), encoded by phoE or ompF or ompN or ompC.
- Sulfate [extracellular space] => Sulfate [periplasm]. sulfate transport via diffusion (extracellular to periplasm), encoded by phoE or ompF or ompN or ompC.
- Zinc [extracellular space] => Zinc [periplasm]. zinc (Zn+2) transport via diffusion (extracellular to periplasm), encoded by phoE or ompF or ompN or ompC.
- 5-Methylthio-D-ribose [periplasm] => 5-Methylthio-D-ribose [extracellular space]. 5MTRtex_reverse, encoded by ompN or ompF or ompC or phoE.
- Acetate [periplasm] => Acetate [extracellular space]. ACtex_reverse, encoded by phoE or ompF or ompN or ompC.
- CO2 [periplasm] => CO2 [extracellular space]. CO2tex_reverse, encoded by phoE or ompF or ompN or ompC.
- H2O [periplasm] => H2O [extracellular space]. H2Otex_reverse, encoded by ompA or ompL or ompC or phoE or ompG or ompN or ompF (can also be spontaneous).
- H+ [periplasm] => H+ [extracellular space]. Htex_reverse, encoded by ompF or ompN or ompC or phoE.
- Methanol [periplasm] => Methanol [extracellular space]. MEOHtex_reverse, encoded by ompN or ompF or ompC or phoE.

Subsystem: Transport, Outer Membrane Porin